Path2Models BMID000000140633: Phenylalanine, tyrosine and tryptophan biosynthesis
Organism: Buchnera aphidicola str. Ak (Acyrthosiphon kondoi)
27 reactions and 30 genes.
The model assigns no subsystems; reactions are grouped by the KEGG pathway of their KEGG reaction, so a group may be only a fragment of its pathway. Arrows are two-way because the pipeline did not curate directions.

1. L-serine hydro-lyase [adding 1-C-(indol-3-yl)glycerol 3-phosphate; L-tryptophan and glyceraldehyde-3-phosphate-forming] (MNXR5139_i), EC 4.2.1.20
   H2O + D-glyceraldehyde 3-phosphate + L-tryptophan zwitterion <-> L-serine + (1S,2R)-1-C-(indol-3-yl)glycerol 3-phosphate(2-)  (intracellular)
   Genes: BAKON_279 or BAKON_280 or MetaCyc_BU277_MONOMER or MetaCyc_BU278_MONOMER

2. (1S,2R)-1-C-(indol-3-yl)glycerol 3-phosphate D-glyceraldehyde-3-phosphate-lyase (MNXR5141_i), EC 4.1.2.8, 4.2.1.20
   indole + D-glyceraldehyde 3-phosphate <-> (1S,2R)-1-C-(indol-3-yl)glycerol 3-phosphate(2-)  (intracellular)
   Genes: BAKON_279

3. 1-(2-Carboxyphenylamino)-1-deoxy-D-ribulose-5-phosphate carboxy-lyase(cyclizing) (MNXR3091_i), EC 4.1.1.48
   H(+) + 1-(2-carboxylatophenylamino)-1-deoxy-D-ribulose 5-phosphate(3-) <-> CO(2) + H2O + (1S,2R)-1-C-(indol-3-yl)glycerol 3-phosphate(2-)  (intracellular)
   Genes: BAKON_281 or MetaCyc_BU279_MONOMER

4. prephenate hydro-lyase (decarboxylating; phenylpyruvate-forming) (MNXR4404_i), EC 1.3.1.12, 4.2.1.51, 4.2.1.91
   H(+) + prephenate <-> CO(2) + H2O + keto-phenylpyruvate  (intracellular)
   Genes: BAKON_395 or MetaCyc_BU392_MONOMER

5. L-arogenate hydro-lyase (decarboxylating; L-phenylalanine-forming) (MNXR8552_i), EC 4.2.1.51, 4.2.1.91
   H(+) + L-arogenate(1-) <-> CO(2) + H2O + L-phenylalanine  (intracellular)
   Genes: BAKON_395

6. L-Phenylalanine:2-oxoglutarate aminotransferase (MNXR32168_i), EC 2.6.1.1, 2.6.1.24, 2.6.1.42, 2.6.1.5, 2.6.1.57, 2.6.1.58, 2.6.1.60, 2.6.1.7, 2.6.1.9
   2-oxoglutarate + L-phenylalanine <-> keto-phenylpyruvate + L-glutamate  (intracellular)
   Genes: BAKON_100

7. Chorismate pyruvate-lyase (amino-accepting) (MNXR32743_i), EC 4.1.3.27
   H(+) + anthranilate + pyruvate + L-glutamate <-> chorismate(2-) + L-glutamine zwitterion  (intracellular)
   Genes: BAKON_pTrp001 or BAKON_pTrp002 or MetaCyc_BUPT01_MONOMER or MetaCyc_BUPT02_MONOMER or MetaCyc_BUPT04_MONOMER

8. 5-O-(1-Carboxyvinyl)-3-phosphoshikimate phosphate-lyase (chorismate-forming) (MNXR1160_i), EC 4.2.3.5
   chorismate(2-) + phosphate <-> 5-O-(1-carboxylatovinyl)-3-phosphonatoshikimate  (intracellular)
   Genes: BAKON_096 or MetaCyc_BU097_MONOMER

9. Phosphoenolpyruvate:3-phosphoshikimate 5-O-(1-carboxyvinyl)-transferase (MNXR4464_i), EC 2.5.1.19
   3-phosphoshikimate + phosphoenolpyruvate <-> 5-O-(1-carboxylatovinyl)-3-phosphonatoshikimate + phosphate  (intracellular)
   Genes: BAKON_313 or MetaCyc_BU311_MONOMER

10. chorismate pyruvate-lyase (amino-accepting; anthranilate-forming) (MNXR729_i), EC 4.1.3.27
   H(+) + anthranilate + H2O + pyruvate <-> NH4(+) + chorismate(2-)  (intracellular)
   Genes: BAKON_pTrp001 or BAKON_pTrp002

11. Chorismate pyruvatemutase (MNXR1159_i), EC 5.4.99.5
   chorismate(2-) <-> prephenate  (intracellular)
   Genes: BAKON_395 or MetaCyc_BU392_MONOMER

12. L-phenylalanine:NAD+ oxidoreductase (deaminating) (MNXR7121_i), EC 1.4.1.20, 1.4.1.9
   H2O + NAD(+) + L-phenylalanine <-> H(+) + NADH(2-) + NH4(+) + keto-phenylpyruvate  (intracellular)
   Genes: BAKON_100

13. shikimate:NAD+ 3-oxidoreductase (MNXR56274_i), EC 1.1.1.-, 1.1.1.25, 1.1.1.282
   H(+) + NADH(2-) + 3-Dehydroshikimate <-> shikimate + NAD(+)  (intracellular)
   Genes: BAKON_498

14. ATP:shikimate 3-phosphotransferase (MNXR4842_i), EC 2.7.1.71
   H(+) + 3-phosphoshikimate + ADP <-> ATP + shikimate  (intracellular)
   Genes: BAKON_545 or MetaCyc_BU539_MONOMER

15. Shikimate:NADP+ 3-oxidoreductase (MNXR55917_i), EC 1.1.1.25, 1.1.1.282
   H(+) + NADPH + 3-Dehydroshikimate <-> NADP(+) + shikimate  (intracellular)
   Genes: BAKON_498 or MetaCyc_BU493_MONOMER

16. Shikimate:pyrroloquinoline-quinone 3-oxidoreductase (MNXR59365_i), EC 1.1.5.8, 1.1.99.25
   3-Dehydroshikimate + pyrroloquinoline quinol(3-) <-> pyrroloquinoline quinone + shikimate  (intracellular)
   Genes: BAKON_498

17. L-Phenylalanine:oxygen oxidoreductase (deaminating) (MNXR10200_i), EC 1.4.3.2
   H2O + dioxygen + L-phenylalanine <-> NH4(+) + keto-phenylpyruvate + hydrogen peroxide  (intracellular)
   Genes: BAKON_100

18. L-Tyrosine:oxygen oxidoreductase (deaminating) (MNXR14134_i), EC 1.4.3.2
   H(+) + H2O + dioxygen + L-tyrosine zwitterion <-> H(+) + NH4(+) + 3-(4-hydroxyphenyl)pyruvate + hydrogen peroxide  (intracellular)
   Genes: BAKON_100

19. L-tyrosine:2-oxoglutarate aminotransferase (MNXR32524_i), EC 2.6.1.1, 2.6.1.5, 2.6.1.57, 2.6.1.9
   2-oxoglutarate + L-tyrosine zwitterion <-> 3-(4-hydroxyphenyl)pyruvate + L-glutamate  (intracellular)
   Genes: BAKON_100

20. L-tyrosine:pyruvate aminotransferase (MNXR18726_i), EC 2.6.1.58
   pyruvate + L-tyrosine zwitterion <-> 3-(4-hydroxyphenyl)pyruvate + L-alanine zwitterion  (intracellular)
   Genes: BAKON_100

21. L-phenylalanine:pyruvate aminotransferase (MNXR8072_i), EC 2.6.1.58
   pyruvate + L-phenylalanine <-> keto-phenylpyruvate + L-alanine zwitterion  (intracellular)
   Genes: BAKON_100

22. L-serine hydro-lyase (adding indole; L-tryptophan-forming) (MNXR5140_i), EC 4.2.1.122, 4.2.1.20
   H2O + L-tryptophan zwitterion <-> indole + L-serine  (intracellular)
   Genes: BAKON_280 or BAKON_279

23. Phosphoenolpyruvate:D-erythrose-4-phosphate C-(1-carboxyvinyl)transferase (phosphate hydrolysing, 2-carboxy-2-oxoethyl-forming) (MNXR1486_i), EC 2.5.1.54, 4.1.2.15
   H2O + D-erythrose 4-phosphate(2-) + phosphoenolpyruvate <-> 7-phospho-2-dehydro-3-deoxy-D-arabino-heptonate + phosphate  (intracellular)
   Genes: BAKON_123 or MetaCyc_BU124_MONOMER

24. 2-Dehydro-3-deoxy-D-arabino-heptonate 7-phosphate phosphate-lyase (cyclyzing) (MNXR1594_i), EC 4.2.3.4, 4.6.1.3
   (-)-3-dehydroquinate + phosphate <-> 7-phospho-2-dehydro-3-deoxy-D-arabino-heptonate  (intracellular)
   Genes: BAKON_544 or MetaCyc_BU538_MONOMER

25. N-(5-Phospho-D-ribosyl)anthranilate:pyrophosphate phosphoribosyl-transferase (MNXR55047_i), EC 2.4.2.18
   anthranilate + 5-phosphoribosyl diphosphate <-> diphosphate(3-) + N-(5-phosphonato-beta-D-ribosyl)anthranilate  (intracellular)
   Genes: BAKON_282 or MetaCyc_BU280_MONOMER

26. N-(5-Phospho-beta-D-ribosyl)anthranilate ketol-isomerase (MNXR4422_i), EC 5.3.1.24
   N-(5-phosphonato-beta-D-ribosyl)anthranilate <-> 1-(2-carboxylatophenylamino)-1-deoxy-D-ribulose 5-phosphate(3-)  (intracellular)
   Genes: BAKON_281 or MetaCyc_BU279_MONOMER

27. 3-Dehydroquinate hydro-lyase (MNXR55233_i), EC 4.2.1.10
   H2O + 3-Dehydroshikimate <-> (-)-3-dehydroquinate  (intracellular)
   Genes: BAKON_402 or MetaCyc_BU399_MONOMER